P. dorei H1 (complicatedZ/CGP): Pentose phosphate pathway
Organism: an organism or community that the file does not name
12 reactions and 17 genes.
The model file names no subsystems; reactions are grouped by the subsystem or pathway that their identifiers have in BiGG, VMH, KEGG or MetaCyc, so a group may be only a fragment of its pathway.

- ATP + D-Ribose → ADP + H+ + ribose-5-phosphate in the cytosol. ATP:D-ribose 5-phosphotransferase (EC 2.7.1.15), encoded by DHBNJBAL_04178 or DHBNJBAL_03762.
- ribose-5-phosphate ⇌ D-Ribulose5-phosphate in the cytosol. D-ribose-5-phosphate aldose-ketose-isomerase (EC 5.3.1.6), encoded by DHBNJBAL_00687.
- D-Ribulose5-phosphate ⇌ D-Xylulose5-phosphate in the cytosol. D-Ribulose-5-phosphate 3-epimerase (EC 5.1.3.1), encoded by DHBNJBAL_02840.
- Glyceraldehyde3-phosphate + Sedoheptulose7-phosphate ⇌ ribose-5-phosphate + D-Xylulose5-phosphate in the cytosol. Sedoheptulose-7-phosphate:D-glyceraldehyde-3-phosphate glycolaldehyde transferase (EC 2.2.1.1), encoded by DHBNJBAL_01834 or DHBNJBAL_03191 or DHBNJBAL_00688 or DHBNJBAL_01835 or DHBNJBAL_03190.
- ATP + ribose-5-phosphate ⇌ AMP + H+ + PRPP in the cytosol. ATP:D-ribose-5-phosphate diphosphotransferase (EC 2.7.6.1), encoded by DHBNJBAL_02109.
- ATP + 2-keto-3-deoxygluconate → ADP + H+ + 2-Keto-3-deoxy-6-phosphogluconate in the cytosol. ATP:2-dehydro-3-deoxy-D-gluconate 6-phosphotransferase (EC 2.7.1.178, 2.7.1.45), encoded by DHBNJBAL_01701 or DHBNJBAL_03924.
- 2-Keto-3-deoxy-6-phosphogluconate ⇌ Pyruvate + Glyceraldehyde3-phosphate in the cytosol. 2-dehydro-3-deoxy-D-gluconate-6-phosphate D-glyceraldehyde-3-phosphate-lyase (EC 4.1.2.-, 4.1.2.14), encoded by DHBNJBAL_01702.
- Glyceraldehyde3-phosphate + Sedoheptulose7-phosphate ⇌ D-fructose-6-phosphate + D-Erythrose4-phosphate in the cytosol. sedoheptulose-7-phosphate:D-glyceraldehyde-3-phosphate glyceronetransferase (EC 2.2.1.2), encoded by DHBNJBAL_01958.
- deoxyribose-5-phosphate ⇌ Acetaldehyde + Glyceraldehyde3-phosphate in the cytosol. 2-deoxy-D-ribose-5-phosphate acetaldehyde-lyase (D-glyceraldehyde-3-phosphate-forming) (EC 4.1.2.4), encoded by DHBNJBAL_04210.
- H2O + 6-phospho-D-glucono-1-5-lactone → H+ + 6-Phospho-D-gluconate in the cytosol. 6-Phospho-D-glucono-1,5-lactone lactonohydrolase (EC 3.1.1.31), encoded by DHBNJBAL_01333.
- NADP + 6-Phospho-D-gluconate → NADPH + CO2 + D-Ribulose5-phosphate in the cytosol. 6-Phospho-D-gluconate:NADP+ 2-oxidoreductase (decarboxylating) (EC 1.1.1.351, 1.1.1.44), encoded by DHBNJBAL_01331.
- ADP + H+ + deoxyribose-5-phosphate ⇌ ATP + Thyminose in the cytosol. Deoxyribokinase (EC 2.7.1.15), encoded by DHBNJBAL_04178 or DHBNJBAL_03762.